De Novo Triacylglycerol Biosynthesis TG(22:0/22:0/i-16:0) (SMP0109888, PW110931)

Organism: Bos taurus
Category: Metabolic
Propagated by homology from PW037195

Summary
A triglyceride (TG, triacylglycerol, TAG, or triacylglyceride) is an ester derived from glycerol and three fatty acids. Triglycerides are the main constituents of body fat in humans and other animals, as well as vegetable fat. They are also present in the blood to enable the bidirectional transference of adipose fat and blood glucose from the liver, and are a major component of human skin oils (Wikipedia). De novo biosynthesis of triglycerides is also known as the phosphatidic acid pathway, and it is mainly associated with the liver and adipose tissue. All membrane-localized enzymes are coloured dark green in the image. First, dihydroxyacetone phosphate (or glycerone phosphate) from glycolysis is used by the cytosolic enzyme glycerol-3-phosphate dehydrogenase [NAD(+)] to synthesize sn-glycerol 3-phosphate. Second, the mitochondrial outer membrane enzyme glycerol-3-phosphate acyltransferase esterifies an acyl-group to the sn-1 position of sn-glycerol 3-phosphate to form 1-acyl-sn-glycerol 3-phosphate (lysophosphatidic acid or LPA). The next three steps are localized to the endoplasmic reticulum membrane. The enzyme 1-acyl-sn-glycerol-3-phosphate acyltransferase converts LPA into phosphatidic acid (1,2-diacyl-sn-glycerol 3-phosphate) by esterifying an acyl-group to the sn-2 position of the glycerol backbone. Next, magnesium-dependent phosphatidate phosphatase catalyzes the conversion of phosphatidic acid into diacylglycerol. Last, the enzyme diacylglycerol O-acyltransferase synthesizes triacylglycerol from diacylglycerol and a fatty acyl-CoA.

Proteins
Glycerol-3-phosphate dehydrogenase [NAD(+)], cytoplasmic (GPD1, Q5EA88); Dihydroxyacetone phosphate acyltransferase (GNPAT, A4IF87); Lipin 1 (LPIN1, E1BPE8); Diacylglycerol O-acyltransferase 1 (DGAT1, Q8MK44); 1-acyl-sn-glycerol-3-phosphate acyltransferase alpha (AGPAT1, Q95JH2)

Metabolites
Coenzyme A; DG(22:0/22:0/0:0); Dihydroxyacetone phosphate; Docosanoyl-CoA; Glycerol 3-phosphate; Hydrogen Ion; Isohexadecanoyl-CoA; LPA(22:0/0:0); NAD; NADH; PA(22:0/22:0); Phosphate; TG(22:0/22:0/i-16:0); Water

Reactions
1. NADH + Dihydroxyacetone phosphate + Hydrogen Ion => NAD + Glycerol 3-phosphate; catalysed by Glycerol-3-phosphate dehydrogenase [NAD(+)], cytoplasmic (GPD1)
2. Docosanoyl-CoA + Glycerol 3-phosphate => Coenzyme A + LPA(22:0/0:0); catalysed by Dihydroxyacetone phosphate acyltransferase (GNPAT)
3. Transport: LPA(22:0/0:0) [Mitochondrial Outer Membrane] => LPA(22:0/0:0) [Endoplasmic Reticulum Membrane]
4. Docosanoyl-CoA + LPA(22:0/0:0) => Coenzyme A + PA(22:0/22:0); catalysed by 1-acyl-sn-glycerol-3-phosphate acyltransferase alpha (AGPAT1)
5. PA(22:0/22:0) + Water => DG(22:0/22:0/0:0) + Phosphate; catalysed by Lipin 1 (LPIN1)
6. Isohexadecanoyl-CoA + DG(22:0/22:0/0:0) => Coenzyme A + TG(22:0/22:0/i-16:0); catalysed by Diacylglycerol O-acyltransferase 1 (DGAT1)

Linked pathways
Glycolysis via Dihydroxyacetone phosphate

References
PMID 8944226